One subsystem of Model Exported from COBRA Toolbox (hongzhonglu/yeast_GEM_multi_omics_analysis), a genome-scale metabolic model of Saccharomyces cerevisiae S288C: 28 reactions and 2 genes.

1. octadecanoate (n-C18:0) transport
   stearate (s_1449) ⇌ stearate (s_1451)  (cytoplasm)
   Genes: PXA2 [YKL188C] and PXA1 [YPL147W]

2. 4-hydroxy-2-oxoglutarate transport
   4-hydroxy-2-oxoglutarate (s_0282) ⇌ 4-hydroxy-2-oxoglutarate (s_0284)  (cytoplasm)

3. acetylcarnitine transport
   O-acetylcarnitine (s_1237) → O-acetylcarnitine (s_1235)  (cytoplasm)

4. AKG transporter, peroxisome
   2-oxoglutarate (s_0180) ⇌ 2-oxoglutarate (s_0184)  (cytoplasm)

5. aspartate-glutamate transporter
   L-aspartate (s_0973) + L-glutamate (s_0995) ⇌ L-aspartate (s_0976) + L-glutamate (s_0991)  (cytoplasm)

6. carnitine transport
   (R)-carnitine (s_0021) → (R)-carnitine (s_0024)  (cytoplasm)

7. carnitine-acetylcarnitine carrier
   (R)-carnitine (s_0021) + O-acetylcarnitine (s_1237) → (R)-carnitine (s_0024) + O-acetylcarnitine (s_1235)  (cytoplasm)

8. CO2 transport
   CO2 (s_0456) ⇌ CO2 (s_0462)  (cytoplasm)

9. coenzyme A transport
   CoA (s_0534) ⇌ CoA (s_0529)  (cytoplasm)

10. diphosphate transport
   diphosphate (s_0633) ⇌ diphosphate (s_0638)  (cytoplasm)

11. fatty acid transport
   octanoate (s_1248) ⇌ octanoate (s_1253)  (cytoplasm)

12. glyoxylate transport
   glyoxylate (s_0779) ⇌ glyoxylate (s_0781)  (cytoplasm)

13. H+ diffusion
   H+ (s_0794) ⇌ H+ (s_0801)  (cytoplasm)

14. L-erythro-4-hydroxyglutamate transport
   erythro-4-hydroxy-L-glutamic acid (s_0677) ⇌ erythro-4-hydroxy-L-glutamic acid (s_0679)  (cytoplasm)

15. NMN transport
   NMN (s_1224) ⇌ NMN (s_1228)  (cytoplasm)

16. O2 transport
   oxygen (s_1275) ⇌ oxygen (s_1279)  (cytoplasm)

17. oxidized thioredoxin transport
   TRX1 disulphide (s_1620) ⇌ TRX1 disulphide (s_1623)  (cytoplasm)

18. reduced thioredoxin transport
   TRX1 (s_1616) ⇌ TRX1 (s_1619)  (cytoplasm)

19. tyrosine transport
   L-tyrosine (s_1051) ⇌ L-tyrosine (s_1054)  (cytoplasm)

20. water diffusion
   H2O (s_0803) ⇌ H2O (s_0809)  (cytoplasm)

21. fatty acyl-CoA transport via ABC system (C20:0)
   ATP + H2O + icosanoyl-CoA → ADP + H+ + phosphate + icosanoyl-CoA  (cytoplasm)
   Genes: PXA2 [YKL188C] and PXA1 [YPL147W]

22. butyrate (n-C4:0) transport, cytoplasm-peroxisome
   butyrate (s_2828) ⇌ butyrate (s_2882)  (cytoplasm)

23. hexanoate (n-C6:0) transport, cytoplasm-peroxisome
   hexanoate (s_2829) ⇌ hexanoate (s_2883)  (cytoplasm)

24. 3-(4-hydroxyphenyl)pyruvate transport
   3-(4-hydroxyphenyl)pyruvate (s_0204) + H+ (s_0794) ⇌ 3-(4-hydroxyphenyl)pyruvate (s_0206) + H+ (s_0801)  (cytoplasm)

25. propionate transport, cytosol
   propionate (s_4251) ⇌ propionate (s_4250)  (cytoplasm)
   Note: added for FA ester pathways (PR #190)

26. citrate/isocitrate antiport
   citrate (s_0522) + isocitrate (s_0942) ⇌ citrate (s_0525) + isocitrate (s_0940)  (cytoplasm)

27. citrate/malate antiport
   (S)-malate (s_0066) + citrate (s_0525) ⇌ (S)-malate (s_0069) + citrate (s_0522)  (cytoplasm)

28. malate/oxaloacetate shuttle
   (S)-malate (s_0069) + oxaloacetate (s_1271) ⇌ (S)-malate (s_0066) + oxaloacetate (s_1274)  (cytoplasm)

Subsystem: Transport [c, p]